AGORA 1.03 Achromobacter xylosoxidans NBRC 15126 = ATCC 27061: Urea cycle
Organism: Achromobacter xylosoxidans NBRC 15126 = ATCC 27061
8 reactions and 19 genes.

reaction | equation | compartment | EC | gene rule | PMID
ACGS: N-acetylglutamate synthase | Acetyl-CoA + L-glutamate(1-) => N-acetyl-L-glutamate(2-) + CoA + H+ | cytosol | 2.3.1.1 | g.208127.CDS.1593 or g.208127.CDS.684 | -
ACODAr: Acetylornithine deacetylase, reversible | N(2)-acetyl-L-ornithine + H2O <=> acetate + Ornithine | cytosol | - | g.208127.CDS.5449 or g.208127.CDS.3049 or g.208127.CDS.1773 or g.208127.CDS.3991 or g.208127.CDS.1110 | -
OCBT: ornithine carbamoyltransferase | Carbamoyl phosphate + Ornithine <=> L-citrulline + H+ + phosphate | cytosol | 2.1.3.3 | g.208127.CDS.1507 | -
ORNDC: Ornithine Decarboxylase | H+ + Ornithine => CO2 + Putrescine | cytosol | 4.1.1.17 | (g.208127.CDS.5059 or g.208127.CDS.3998) or (g.208127.CDS.3901 or g.208127.CDS.5967 or g.208127.CDS.1223) | -
SPMS: Spermidine Synthase | S-Adenosylmethioninamine + Putrescine => 5-Methylthioadenosine + H+ + Spermidine | cytosol | 2.5.1.16 | g.208127.CDS.3090 or g.208127.CDS.3399 or g.208127.CDS.4621 | -
AGPR: N-acetyl-g-glutamyl-phosphate reductase | 2-acetamido-5-oxopentanoate + NADP+ + phosphate <=> N-acetyl-L-gamma-glutamyl phosphate(3-) + H+ + NADPH | cytosol | 1.2.1.38 | g.208127.CDS.340 or g.208127.CDS.3551 | -
ARGN: Arginase | L-argininium(1+) + H2O => Ornithine + Urea | cytosol | 3.5.3.1 | g.208127.CDS.2859 | -
G5SADs: L-Glutamate 5-Semialdehyde Dehydratase (Spontaneous) | L-Glutamate 5-semialdehyde => 1-Pyrroline-5-carboxylate + H2O + H+ | cytosol | - | unknown gene | -